Path2Models BMID000000140632: Streptomycin biosynthesis
Organism: Prochlorococcus marinus (strain AS9601)
5 reactions and 6 genes.
The model assigns no subsystems; reactions are grouped by the KEGG pathway of their KEGG reaction, so a group may be only a fragment of its pathway. Arrows are two-way because the pipeline did not curate directions.

1. ATP:D-glucose 6-phosphotransferase (MNXR2720_i), EC 2.7.1.1, 2.7.1.2
   H(+) + beta-D-glucose 6-phosphate(2-) + ADP ⇌ ATP + D-glucopyranose  (intracellular)
   Genes: A9601_06521
   KEGG R00299

2. 1D-myo-Inositol 3-phosphate phosphohydrolase (MNXR3546_i), EC 3.1.3.25
   H2O + 1D-myo-inositol 3-phosphate(2-) ⇌ myo-inositol + phosphate  (intracellular)
   Genes: A9601_01121 or A9601_09621
   KEGG R01187

3. dTDP-4-dehydro-6-deoxy-D-glucose 3,5-epimerase (MNXR20325_i), EC 5.1.3.13
   dTDP-4-dehydro-6-deoxy-L-mannose(2-) ⇌ dTDP-4-dehydro-6-deoxy-alpha-D-glucose  (intracellular)
   Genes: A9601_14061
   KEGG R06514

4. dTDPglucose 4,6-hydro-lyase (MNXR5009_i), EC 4.2.1.46
   H2O + dTDP-4-dehydro-6-deoxy-alpha-D-glucose ⇌ dTDP-alpha-D-glucose  (intracellular)
   Genes: A9601_14531
   KEGG R06513

5. alpha-D-Glucose 1-phosphate 1,6-phosphomutase (MNXR53829_i), EC 5.4.2.2, 5.4.2.5
   beta-D-glucose 6-phosphate(2-) ⇌ alpha-D-glucose 1-phosphate(2-)  (intracellular)
   Genes: A9601_00891
   KEGG R08639